One subsystem of iATCC19606 (hzauzqy/Exogenous-Nutrients), a genome-scale metabolic model of an organism or community that the file does not name: 3 reactions and 4 genes.

reaction | equation | compartment | EC | gene rule | PMID
chorismate hydroxymutase | Chorismate ⇌ Isochorismate | cytoplasm | 5.4.4.2 | COBRAProtein358 [PROKKA_02179] | -
Isochorismate pyruvate-hydrolase | Isochorismate + H2O ⇌ Pyruvate + (2S,3S)-2,3-Dihydro-2,3-dihydroxybenzoate | cytoplasm | 3.3.2.1 | COBRAProtein514 [PROKKA_02172] and COBRAProtein515 [PROKKA_02919] | -
2,3-dihydro-2,3-dihydroxybenzoate:NAD+ oxidoreductase | NAD+ + (2S,3S)-2,3-Dihydro-2,3-dihydroxybenzoate ⇌ NADH + H+ + 2,3-Dihydroxybenzoate | cytoplasm | 1.3.1.28 | COBRAProtein332 [PROKKA_02920] | -

Subsystem: Biosynthesis of siderophore group nonribosomal peptides